One subsystem of Path2Models BMID000000141065, a genome-scale metabolic model of Enterobacter cloacae EcWSU1: 2 reactions and 1 gene.
The model assigns no subsystems; reactions are grouped by the KEGG pathway of their KEGG reaction, so a group may be only a fragment of its pathway. Arrows are two-way because the pipeline did not curate directions.

1. 4-fluoromuconolactone lactonohydrolase, EC 3.1.1.45
   H2O + 4-Fluoromuconolactone <=> 2 H(+) + maleylacetate + fluoride  (intracellular)
   Genes: EcWSU1_04350

2. 5-fluoromuconolactone lactonohydrolase, EC 3.1.1.45
   H2O + 5-Fluoromuconolactone <=> 2 H(+) + maleylacetate + fluoride  (intracellular)
   Genes: EcWSU1_04350

Subsystem: Fluorobenzoate degradation